Biotin metabolism in Enterococcus sp. FDAARGOS_553
Subsystem of 2420313.3 (emmamglass/PATHGENN), a genome-scale metabolic model of Enterococcus sp. FDAARGOS_553. It holds 3 reactions and 3 genes.
The model file names no subsystems; reactions are grouped by the subsystem or pathway that their identifiers have in BiGG, VMH, KEGG or MetaCyc, so a group may be only a fragment of its pathway.
Identifiers like ecas:ECBG_03006 are KEGG genes, often of other species, which seem to stand in for this genome's matching genes.

1. Biotin:CoA ligase (AMP-forming), EC 6.2.1.11, 6.3.4.10, 6.3.4.11
   BIOT + ATP -> Biotinyl-5-AMP + PPi  (cytosol)
   Genes: ecas:ECBG_03006 or wci:WS105_0555

2. Biotinyl-5'-AMP:apo-[carboxylase] ligase (AMP-forming), EC 6.3.4.10, 6.3.4.11, 6.3.4.15
   Apo-[carboxylase] + Biotinyl-5-AMP <-> AMP + 2 H+ + Holo-[carboxylase]  (cytosol)
   Genes: ecas:ECBG_03006 or wci:WS105_0555

3. 7,8-Diaminononanoate:carbon-dioxide cyclo-ligase, EC 6.3.3.3
   7-8-Diaminononanoate + ATP + CO2 -> Dethiobiotin + ADP + Phosphate + 3 H+  (cytosol)
   Genes: sgl:SG1466